One subsystem of Clostridium beijerinckii NCIMB 8052 (jmcamza/biotech-strains-gems), a genome-scale metabolic model of Clostridium beijerinckii NCIMB 8052: 114 reactions and 68 genes.
The model file names no subsystems; reactions are grouped by the subsystem or pathway that their identifiers have in BiGG, VMH, KEGG or MetaCyc, so a group may be only a fragment of its pathway.

1. 1,2 diacylglycerol transport via flipping (periplasm to cytoplasm, n-C12:0)
   1,2-Diacyl-sn-glycerol (didodecanoyl, n-C12:0) [periplasm] → 1,2-Diacyl-sn-glycerol (didodecanoyl, n-C12:0) [cytosol]

2. 1,2 diacylglycerol transport via flipping (periplasm to cytoplasm, n-C14:0)
   1,2-Diacyl-sn-glycerol (ditetradecanoyl, n-C14:0) [periplasm] → 1,2-Diacyl-sn-glycerol (ditetradecanoyl, n-C14:0) [cytosol]

3. 1,2 diacylglycerol transport via flipping (periplasm to cytoplasm, n-C16:0)
   1,2-Diacyl-sn-glycerol (dihexadecanoyl, n-C16:0) [periplasm] → 1,2-Diacyl-sn-glycerol (dihexadecanoyl, n-C16:0) [cytosol]

4. 1,2 diacylglycerol transport via flipping (periplasm to cytoplasm, n-C16:1)
   1,2-Diacyl-sn-glycerol (dihexadec-9-enoyl, n-C16:1) [periplasm] → 1,2-Diacyl-sn-glycerol (dihexadec-9-enoyl, n-C16:1) [cytosol]

5. 1,2 diacylglycerol transport via flipping (periplasm to cytoplasm, n-C18:0)
   1,2-Diacyl-sn-glycerol (dioctadecanoyl, n-C18:0) [periplasm] → 1,2-Diacyl-sn-glycerol (dioctadecanoyl, n-C18:0) [cytosol]

6. 1,2 diacylglycerol transport via flipping (periplasm to cytoplasm, n-C18:1)
   1,2-Diacyl-sn-glycerol (dioctadec-11-enoyl, n-C18:1) [periplasm] → 1,2-Diacyl-sn-glycerol (dioctadec-11-enoyl, n-C18:1) [cytosol]

7. 2-Acyl-sn-glycero-3-phosphoethanolamine (n-C12:0) transporter via facilitated diffusion (periplasm)
   2-Acyl-sn-glycero-3-phosphoethanolamine (n-C12:0) [periplasm] → 2-Acyl-sn-glycero-3-phosphoethanolamine (n-C12:0) [cytosol]

8. 2-Acyl-sn-glycero-3-phosphoethanolamine (n-C14:0) transporter via facilitated diffusion (periplasm)
   2-Acyl-sn-glycero-3-phosphoethanolamine (n-C14:0) [periplasm] → 2-Acyl-sn-glycero-3-phosphoethanolamine (n-C14:0) [cytosol]

9. 2-Acyl-sn-glycero-3-phosphoethanolamine (n-C14:1) transporter via facilitated diffusion (periplasm)
   2-Acyl-sn-glycero-3-phosphoethanolamine (n-C14:1) [periplasm] → 2-Acyl-sn-glycero-3-phosphoethanolamine (n-C14:1) [cytosol]

10. 2-Acyl-sn-glycero-3-phosphoethanolamine (n-C16:0) transporter via facilitated diffusion (periplasm)
   2-Acyl-sn-glycero-3-phosphoethanolamine (n-C16:0) [periplasm] → 2-Acyl-sn-glycero-3-phosphoethanolamine (n-C16:0) [cytosol]

11. 2-Acyl-sn-glycero-3-phosphoethanolamine (n-C16:1) transporter via facilitated diffusion (periplasm)
   2-Acyl-sn-glycero-3-phosphoethanolamine (n-C16:1) [periplasm] → 2-Acyl-sn-glycero-3-phosphoethanolamine (n-C16:1) [cytosol]

12. 2-Acyl-sn-glycero-3-phosphoethanolamine (n-C18:0) transporter via facilitated diffusion (periplasm)
   2-Acyl-sn-glycero-3-phosphoethanolamine (n-C18:0) [periplasm] → 2-Acyl-sn-glycero-3-phosphoethanolamine (n-C18:0) [cytosol]

13. 2-Acyl-sn-glycero-3-phosphoethanolamine (n-C18:1) transporter via facilitated diffusion (periplasm)
   2-Acyl-sn-glycero-3-phosphoethanolamine (n-C18:1) [periplasm] → 2-Acyl-sn-glycero-3-phosphoethanolamine (n-C18:1) [cytosol]

14. 2-Acyl-sn-glycero-3-phosphoglycerol (n-C12:0) transporter via facilitated diffusion (periplasm)
   2-Acyl-sn-glycero-3-phosphoglycerol (n-C12:0) [periplasm] → 2-Acyl-sn-glycero-3-phosphoglycerol (n-C12:0) [cytosol]

15. 2-Acyl-sn-glycero-3-phosphoglycerol (n-C14:0) transporter via facilitated diffusion (periplasm)
   2-Acyl-sn-glycero-3-phosphoglycerol (n-C14:0) [periplasm] → 2-Acyl-sn-glycero-3-phosphoglycerol (n-C14:0) [cytosol]

16. 2-Acyl-sn-glycero-3-phosphoglycerol (n-C14:1) transporter via facilitated diffusion (periplasm)
   2-Acyl-sn-glycero-3-phosphoglycerol (n-C14:1) [periplasm] → 2-Acyl-sn-glycero-3-phosphoglycerol (n-C14:1) [cytosol]

17. 2-Acyl-sn-glycero-3-phosphoglycerol (n-C16:0) transporter via facilitated diffusion (periplasm)
   2-Acyl-sn-glycero-3-phosphoglycerol (n-C16:0) [periplasm] → 2-Acyl-sn-glycero-3-phosphoglycerol (n-C16:0) [cytosol]

18. 2-Acyl-sn-glycero-3-phosphoglycerol (n-C16:1) transporter via facilitated diffusion (periplasm)
   2-Acyl-sn-glycero-3-phosphoglycerol (n-C16:1) [periplasm] → 2-Acyl-sn-glycero-3-phosphoglycerol (n-C16:1) [cytosol]

19. 2-Acyl-sn-glycero-3-phosphoglycerol (n-C18:0) transporter via facilitated diffusion (periplasm)
   2-Acyl-sn-glycero-3-phosphoglycerol (n-C18:0) [periplasm] → 2-Acyl-sn-glycero-3-phosphoglycerol (n-C18:0) [cytosol]

20. 2-Acyl-sn-glycero-3-phosphoglycerol (n-C18:1) transporter via facilitated diffusion (periplasm)
   2-Acyl-sn-glycero-3-phosphoglycerol (n-C18:1) [periplasm] → 2-Acyl-sn-glycero-3-phosphoglycerol (n-C18:1) [cytosol]

21. 2DHGLCNkt tpp
   H+ [periplasm] + 2-Dehydro-D-gluconate [periplasm] → H+ [cytosol] + 2-Dehydro-D-gluconate [cytosol]
   Genes: KDJ94_RS24315 [WP_012060805_1]

22. 4-hydroxybenzoaldehyde transport in via proton symport  (periplasm)
   H+ [periplasm] + 4-Hydroxybenzaldehyde [periplasm] → H+ [cytosol] + 4-Hydroxybenzaldehyde [cytosol]

23. 4 hydroxyphenylacetate transport in via proton symport periplasm
   H+ [periplasm] + 4-Hydroxyphenylacetate [periplasm] → H+ [cytosol] + 4-Hydroxyphenylacetate [cytosol]
   Genes: KDJ94_RS23855 [WP_012060717_1]

24. Acetoacetate transport via proton symport  (periplasm)
   Acetoacetate [periplasm] + H+ [periplasm] ⇌ Acetoacetate [cytosol] + H+ [cytosol]
   Genes: KDJ94_RS20045 [WP_012059985_1]

25. N-Acetyl-D-glucosamine transport via PEP:Pyr PTS  (periplasm)
   Phosphoenolpyruvate [cytosol] + N-Acetyl-D-glucosamine [periplasm] → N-Acetyl-D-glucosamine 6-phosphate [cytosol] + Pyruvate [cytosol]
   Genes: KDJ94_RS06520 [WP_011968555_1] and nagE [WP_012060688_1]

26. Adenine transport via proton symport (reversible) (periplasm)
   Adenine [periplasm] + H+ [periplasm] ⇌ Adenine [cytosol] + H+ [cytosol]
   Genes: KDJ94_RS10495 [WP_012058205_1]

27. L-ascorbate transport via PEP:Pyr PTS (periplasm)
   Phosphoenolpyruvate [cytosol] + L-Ascorbate [periplasm] → L-ascorbate-6-phosphate [cytosol] + Pyruvate [cytosol]

28. L-asparagine reversible transport via proton symport (periplasm)
   L-Asparagine [periplasm] + H+ [periplasm] ⇌ L-Asparagine [cytosol] + H+ [cytosol]

29. Arsenite transporter via sodium antiport (periplasm)
   Arsenite [cytosol] + Sodium [periplasm] → Sodium [cytosol] + Arsenite [periplasm]
   Genes: arsB [WP_012058338_1]

30. L-aspartate transport in via proton symport (periplasm)
   L-Aspartate [periplasm] + H+ [periplasm] → L-Aspartate [cytosol] + H+ [cytosol]
   Genes: KDJ94_RS06975 [WP_011968643_1]

31. Butyrate transport via proton symport, reversible (periplasm)
   Butyrate (n-C4:0) [periplasm] + H+ [periplasm] ⇌ Butyrate (n-C4:0) [cytosol] + H+ [cytosol]
   Genes: KDJ94_RS20045 [WP_012059985_1]

32. Benzaldehyde transport in via proton symport (periplasm)
   H+ [periplasm] + Benzaldehyde [periplasm] → H+ [cytosol] + Benzaldehyde [cytosol]

33. Calcium transport via ABC system (periplasm), EC 3.6.3.8
   ATP [cytosol] + H2O [cytosol] + Calcium [periplasm] → ADP [cytosol] + Calcium [cytosol] + H+ [cytosol] + Phosphate [cytosol]
   Genes: KDJ94_RS26350 [WP_012061176_1]

34. Cellobiose transport via PEPPyr PTS
   Phosphoenolpyruvate [cytosol] + Cellobiose [extracellular space] → Pyruvate [cytosol] + 6pgg c [cytosol]
   Genes: (ptsP [WP_011967548_1] and KDJ94_RS06520 [WP_011968555_1] and KDJ94_RS14080 [WP_012058873_1]) or (ptsP [WP_011967548_1] and KDJ94_RS06520 [WP_011968555_1] and KDJ94_RS14080 [WP_012058873_1] and KDJ94_RS23735 [WP_012060693_1] and KDJ94_RS23740 [WP_012060694_1])

35. CO2 transporter via diffusion (periplasm)
   CO2 [periplasm] ⇌ CO2 [cytosol]
   Genes: none (spontaneous)

36. L-carnitine outward transport (H+ antiport)
   L-Carnitine [periplasm] + H+ [periplasm] ⇌ L-Carnitine [cytosol] + H+ [cytosol]

37. Chromate transport via ABC system (periplasm)
   ATP [cytosol] + H2O [cytosol] + Chromate [periplasm] → ADP [cytosol] + H+ [cytosol] + Phosphate [cytosol] + Chromate [cytosol]
   Genes: KDJ94_RS21970 [WP_012060347_1] and cysT [WP_012060349_1] and KDJ94_RS21990 [WP_012060351_1] and WP_077836876.1

38. L-cysteine export via facilitated transport
   L-Cysteine [cytosol] → L-Cysteine [periplasm]
   Genes: WP_011967790.1 or KDJ94_RS16755 [WP_012059360_1] or KDJ94_RS18095 [WP_012059611_1]

39. D-arabinose transport via proton antiport (periplasm)
   H+ [periplasm] + D Arabinose [cytosol] → H+ [cytosol] + D Arabinose [periplasm]
   Genes: KDJ94_RS17725 [WP_012059543_1]

40. Ethanol reversible transport via diffusion (periplasm)
   Ethanol [periplasm] ⇌ Ethanol [cytosol]
   Genes: none (spontaneous)

41. Fatty-acid--CoA ligase (isobutanoate transport via vectoral Co-A coupling)
   ATP [cytosol] + CoA [cytosol] + H+ [periplasm] + Isobutyrate [periplasm] → AMP [cytosol] + H+ [cytosol] + Diphosphate [cytosol] + Isobutyryl-CoA [cytosol]
   Genes: KDJ94_RS11110 [WP_012058322_1]

42. Fatty-acid--CoA ligase (butanoate transport via vectoral Co-A coupling)
   ATP [cytosol] + CoA [cytosol] + Butyrate (n-C4:0) [periplasm] + H+ [periplasm] → AMP [cytosol] + Butanoyl-CoA [cytosol] + H+ [cytosol] + Diphosphate [cytosol]
   Genes: KDJ94_RS11110 [WP_012058322_1]

43. Fatty-acid--CoA ligase (isovalerate transport via vectoral Co-A coupling)
   ATP [cytosol] + CoA [cytosol] + H+ [periplasm] + 3-Methylbutanoic acid [periplasm] → AMP [cytosol] + H+ [cytosol] + Diphosphate [cytosol] + Isovaleryl-CoA [cytosol]
   Genes: KDJ94_RS11110 [WP_012058322_1]

44. Iron (II) transport via ABC system (GTP) (periplasm)
   GTP [cytosol] + H2O [cytosol] + Fe2+ [periplasm] → Fe2+ [cytosol] + GDP [cytosol] + H+ [cytosol] + Phosphate [cytosol]
   Genes: ychF [WP_011968337_1]

45. Iron (III) transport via ABC system (GTP) (periplasm)
   GTP [cytosol] + H2O [cytosol] + Fe3+ [periplasm] → Fe3+ [cytosol] + GDP [cytosol] + H+ [cytosol] + Phosphate [cytosol]
   Genes: ychF [WP_011968337_1]

46. Ferrioxamine E fe transport via ABC system periplasm
   ATP [cytosol] + H2O [cytosol] + Ferrioxamine-E-fe [periplasm] → ADP [cytosol] + H+ [cytosol] + Phosphate [cytosol] + Ferrioxamine-E-fe [cytosol]

47. Ferrioxamine E facilitated transport periplasm
   Ferrioxamine-E [periplasm] ⇌ Ferrioxamine-E [cytosol]

48. Fructoselysine transport via proton symport (periplasm)
   Fructoselysine [periplasm] + H+ [periplasm] → Fructoselysine [cytosol] + H+ [cytosol]

49. Fructose transport via PEP:Pyr PTS (f6p generating) (periplasm)
   Phosphoenolpyruvate [cytosol] + D-Fructose [periplasm] → D-Fructose 6-phosphate [cytosol] + Pyruvate [cytosol]
   Genes: KDJ94_RS03935 [WP_011968056_1] and KDJ94_RS06520 [WP_011968555_1] and KDJ94_RS20320 [WP_012060033_1] and KDJ94_RS25725 [WP_012061062_1]

50. D-galactose transport via ABC system (periplasm), EC 3.6.3.17
   ATP [cytosol] + H2O [cytosol] + D-Galactose [periplasm] → ADP [cytosol] + D-Galactose [cytosol] + H+ [cytosol] + Phosphate [cytosol]
   Genes: (KDJ94_RS23215 [WP_012060589_1] and KDJ94_RS23220 [WP_012060590_1] and mglC [WP_038457978_1]) or (yjfF [WP_012060615_1] and KDJ94_RS23350 [WP_012060616_1] and KDJ94_RS23355 [WP_012060617_1] and KDJ94_RS23360 [WP_012060618_1])

51. D-galactonate transport via proton symport (periplasm)
   D-Galactonate [periplasm] + H+ [periplasm] → D-Galactonate [cytosol] + H+ [cytosol]
   Genes: KDJ94_RS23690 [WP_012060684_1]

52. D-glucose transport via ABC system (periplasm), EC 3.6.3.17
   ATP [cytosol] + H2O [cytosol] + D-Glucose [periplasm] → ADP [cytosol] + D-Glucose [cytosol] + H+ [cytosol] + Phosphate [cytosol]
   Genes: KDJ94_RS23215 [WP_012060589_1] and KDJ94_RS23220 [WP_012060590_1] and mglC [WP_038457978_1]

53. D-gluconate transport via proton symport, reversible (periplasm)
   D-Gluconate [periplasm] + H+ [periplasm] ⇌ D-Gluconate [cytosol] + H+ [cytosol]
   Genes: KDJ94_RS23445 [WP_012060636_1]

54. D-glucose transport via PEP:Pyr PTS (periplasm)
   Phosphoenolpyruvate [cytosol] + D-Glucose [periplasm] → D-Glucose 6-phosphate [cytosol] + Pyruvate [cytosol]
   Genes: (KDJ94_RS06520 [WP_011968555_1] and KDJ94_RS23715 [WP_012060689_1]) or (KDJ94_RS03935 [WP_011968056_1] and KDJ94_RS06520 [WP_011968555_1] and KDJ94_RS20320 [WP_012060033_1] and KDJ94_RS25725 [WP_012061062_1])

55. L-glutamine transport via ABC system (periplasm), EC 3.6.3.21
   ATP [cytosol] + H2O [cytosol] + L-Glutamine [periplasm] → ADP [cytosol] + L-Glutamine [cytosol] + H+ [cytosol] + Phosphate [cytosol]
   Genes: (KDJ94_RS05675 [WP_011968393_1] and KDJ94_RS12685 [WP_012058608_1]) or (KDJ94_RS05680 [WP_011968394_1] and KDJ94_RS22790 [WP_012060506_1] and KDJ94_RS12675 [WP_038457543_1]) or (KDJ94_RS05680 [WP_011968394_1] and KDJ94_RS12680 [WP_023976727_1] and KDJ94_RS12675 [WP_038457543_1]) or (KDJ94_RS12685 [WP_012058608_1] and KDJ94_RS22790 [WP_012060506_1] and KDJ94_RS12675 [WP_038457543_1])

56. L-glutamate transport via proton symport, reversible (periplasm)
   L-Glutamate [periplasm] + H+ [periplasm] ⇌ L-Glutamate [cytosol] + H+ [cytosol]
   Genes: KDJ94_RS06975 [WP_011968643_1]

57. Glycerol transport via channel (periplasm)
   Glycerol [cytosol] ⇌ Glycerol [periplasm]
   Genes: none (spontaneous)

58. Guanine transport in via proton symport (periplasm)
   Guanine [periplasm] + H+ [periplasm] → Guanine [cytosol] + H+ [cytosol]
   Genes: KDJ94_RS21350 [WP_012060224_1]

59. H2O transport via diffusion (periplasm)
   H2O [periplasm] ⇌ H2O [cytosol]
   Genes: none (spontaneous)

60. Hydrogen transport diffusion (periplasm)
   H2 [periplasm] ⇌ H2 [cytosol]
   Genes: none (spontaneous)

61. Hexanoate transport via proton symport, reversible (periplasm)
   H+ [periplasm] + Hexanoate (n-C6:0) [periplasm] ⇌ H+ [cytosol] + Hexanoate (n-C6:0) [cytosol]
   Genes: KDJ94_RS20045 [WP_012059985_1]

62. Hypoxanthine transport in via proton symport (periplasm)
   H+ [periplasm] + Hypoxanthine [periplasm] → H+ [cytosol] + Hypoxanthine [cytosol]
   Genes: KDJ94_RS21350 [WP_012060224_1]

63. Na+/myo-inositol symporter (periplasm)
   Myo-Inositol [periplasm] + Sodium [periplasm] → Myo-Inositol [cytosol] + Sodium [cytosol]
   Genes: KDJ94_RS07380 [WP_011968716_1]

64. L-alanyl-L-glutamate transport in via proton symport (periplasm)
   L-alanine-L-glutamate [periplasm] + H+ [periplasm] → L-alanine-L-glutamate [cytosol] + H+ [cytosol]
   Genes: KDJ94_RS11240 [WP_012058348_1]

65. Melibiose transport in via symport (periplasm)
   H+ [periplasm] + Melibiose [periplasm] → H+ [cytosol] + Melibiose [cytosol]
   Genes: KDJ94_RS02610 [WP_011967800_1] or KDJ94_RS09735 [WP_011969158_1]

66. Methanol reversible transport via diffusion (periplasm)
   Methanol [periplasm] ⇌ Methanol [cytosol]
   Genes: none (spontaneous)

67. Oxalate:Formate antiporter (periplasm)
   Formate [cytosol] + Oxalate [periplasm] ⇌ Oxalate [cytosol] + Formate [periplasm]

68. Phosphatidate transport via ABC system (n-C12:0, periplasm)
   ATP [cytosol] + H2O [cytosol] + 1,2-didodecanoyl-sn-glycerol 3-phosphate [cytosol] → ADP [cytosol] + H+ [cytosol] + Phosphate [cytosol] + 1,2-didodecanoyl-sn-glycerol 3-phosphate [periplasm]
   Genes: KDJ94_RS05630 [WP_011968384_1]

69. Phosphatidate transport via ABC system (n-C14:0, periplasm)
   ATP [cytosol] + H2O [cytosol] + 1,2-ditetradecanoyl-sn-glycerol 3-phosphate [cytosol] → ADP [cytosol] + H+ [cytosol] + Phosphate [cytosol] + 1,2-ditetradecanoyl-sn-glycerol 3-phosphate [periplasm]
   Genes: KDJ94_RS05630 [WP_011968384_1]

70. Phosphatidate transport via ABC system (n-C16:0, periplasm)
   ATP [cytosol] + H2O [cytosol] + 1,2-dihexadecanoyl-sn-glycerol 3-phosphate [cytosol] → ADP [cytosol] + H+ [cytosol] + Phosphate [cytosol] + 1,2-dihexadecanoyl-sn-glycerol 3-phosphate [periplasm]
   Genes: KDJ94_RS05630 [WP_011968384_1]

71. Phosphatidate transport via ABC system (n-C16:1, periplasm)
   ATP [cytosol] + H2O [cytosol] + 1,2-dihexadec-9-enoyl-sn-glycerol 3-phosphate [cytosol] → ADP [cytosol] + H+ [cytosol] + Phosphate [cytosol] + 1,2-dihexadec-9-enoyl-sn-glycerol 3-phosphate [periplasm]
   Genes: KDJ94_RS05630 [WP_011968384_1]

72. Phosphatidate transport via ABC system (n-C18:0, periplasm)
   ATP [cytosol] + H2O [cytosol] + 1,2-dioctadecanoyl-sn-glycerol 3-phosphate [cytosol] → ADP [cytosol] + H+ [cytosol] + Phosphate [cytosol] + 1,2-dioctadecanoyl-sn-glycerol 3-phosphate [periplasm]
   Genes: KDJ94_RS05630 [WP_011968384_1]

73. Phosphatidate transport via ABC system (n-C18:1, periplasm)
   ATP [cytosol] + H2O [cytosol] + 1,2-dioctadec-11-enoyl-sn-glycerol 3-phosphate [cytosol] → ADP [cytosol] + H+ [cytosol] + Phosphate [cytosol] + 1,2-dioctadec-11-enoyl-sn-glycerol 3-phosphate [periplasm]
   Genes: KDJ94_RS05630 [WP_011968384_1]

74. Phenylacetic acid transport via sodium symport MSF
   Sodium [periplasm] + Phenylacetic acid [periplasm] ⇌ Sodium [cytosol] + Phenylacetic acid [cytosol]

75. Phosphatidylethanolamine transport via ABC system (n-C12:0, periplasm)
   ATP [cytosol] + H2O [cytosol] + Phosphatidylethanolamine (didodecanoyl, n-C12:0) [cytosol] → ADP [cytosol] + H+ [cytosol] + Phosphate [cytosol] + Phosphatidylethanolamine (didodecanoyl, n-C12:0) [periplasm]
   Genes: KDJ94_RS05630 [WP_011968384_1]

76. Phosphatidylethanolamine transport via ABC system (n-C14:0, periplasm)
   ATP [cytosol] + H2O [cytosol] + Phosphatidylethanolamine (ditetradecanoyl, n-C14:0) [cytosol] → ADP [cytosol] + H+ [cytosol] + Phosphate [cytosol] + Phosphatidylethanolamine (ditetradecanoyl, n-C14:0) [periplasm]
   Genes: KDJ94_RS05630 [WP_011968384_1]

77. Phosphatidylethanolamine transport via ABC system (n-C14:1, periplasm)
   ATP [cytosol] + H2O [cytosol] + Phosphatidylethanolamine (ditetradec-7-enoyl, n-C14:1) [cytosol] → ADP [cytosol] + H+ [cytosol] + Phosphate [cytosol] + Phosphatidylethanolamine (ditetradec-7-enoyl, n-C14:1) [periplasm]
   Genes: KDJ94_RS05630 [WP_011968384_1]

78. Phosphatidylethanolamine transport via ABC system (n-C16:0, periplasm)
   ATP [cytosol] + H2O [cytosol] + Phosphatidylethanolamine (dihexadecanoyl, n-C16:0) [cytosol] → ADP [cytosol] + H+ [cytosol] + Phosphate [cytosol] + Phosphatidylethanolamine (dihexadecanoyl, n-C16:0) [periplasm]
   Genes: KDJ94_RS05630 [WP_011968384_1]

79. Phosphatidylethanolamine transport via ABC system (n-C16:1, periplasm)
   ATP [cytosol] + H2O [cytosol] + Phosphatidylethanolamine (dihexadec-9enoyl, n-C16:1) [cytosol] → ADP [cytosol] + H+ [cytosol] + Phosphate [cytosol] + Phosphatidylethanolamine (dihexadec-9enoyl, n-C16:1) [periplasm]
   Genes: KDJ94_RS05630 [WP_011968384_1]

80. Phosphatidylethanolamine transport via ABC system (n-C18:0, periplasm)
   ATP [cytosol] + H2O [cytosol] + Phosphatidylethanolamine (dioctadecanoyl, n-C18:0) [cytosol] → ADP [cytosol] + H+ [cytosol] + Phosphate [cytosol] + Phosphatidylethanolamine (dioctadecanoyl, n-C18:0) [periplasm]
   Genes: KDJ94_RS05630 [WP_011968384_1]

81. Phosphatidylethanolamine transport via ABC system (n-C18:1, periplasm)
   ATP [cytosol] + H2O [cytosol] + Phosphatidylethanolamine (dioctadec-11-enoyl, n-C18:1) [cytosol] → ADP [cytosol] + H+ [cytosol] + Phosphate [cytosol] + Phosphatidylethanolamine (dioctadec-11-enoyl, n-C18:1) [periplasm]
   Genes: KDJ94_RS05630 [WP_011968384_1]

82. Phosphatidylglycerol transport via ABC system (n-C12:0, periplasm)
   ATP [cytosol] + H2O [cytosol] + Phosphatidylglycerol (didodecanoyl, n-C12:0) [cytosol] → ADP [cytosol] + H+ [cytosol] + Phosphate [cytosol] + Phosphatidylglycerol (didodecanoyl, n-C12:0) [periplasm]
   Genes: KDJ94_RS05630 [WP_011968384_1]

83. Phosphatidylglycerol transport via ABC system (n-C14:0, periplasm)
   ATP [cytosol] + H2O [cytosol] + Phosphatidylglycerol (ditetradecanoyl, n-C14:0) [cytosol] → ADP [cytosol] + H+ [cytosol] + Phosphate [cytosol] + Phosphatidylglycerol (ditetradecanoyl, n-C14:0) [periplasm]
   Genes: KDJ94_RS05630 [WP_011968384_1]

84. Phosphatidylglycerol transport via ABC system (n-C14:1, periplasm)
   ATP [cytosol] + H2O [cytosol] + Phosphatidylglycerol (ditetradec-7-enoyl, n-C14:1) [cytosol] → ADP [cytosol] + H+ [cytosol] + Phosphate [cytosol] + Phosphatidylglycerol (ditetradec-7-enoyl, n-C14:1) [periplasm]
   Genes: KDJ94_RS05630 [WP_011968384_1]

85. Phosphatidylglycerol transport via ABC system (n-C16:0, periplasm)
   ATP [cytosol] + H2O [cytosol] + Phosphatidylglycerol (dihexadecanoyl, n-C16:0) [cytosol] → ADP [cytosol] + H+ [cytosol] + Phosphate [cytosol] + Phosphatidylglycerol (dihexadecanoyl, n-C16:0) [periplasm]
   Genes: KDJ94_RS05630 [WP_011968384_1]

86. Phosphatidylglycerol transport via ABC system (n-C16:1, periplasm)
   ATP [cytosol] + H2O [cytosol] + Phosphatidylglycerol (dihexadec-9-enoyl, n-C16:1) [cytosol] → ADP [cytosol] + H+ [cytosol] + Phosphate [cytosol] + Phosphatidylglycerol (dihexadec-9-enoyl, n-C16:1) [periplasm]
   Genes: KDJ94_RS05630 [WP_011968384_1]

87. Phosphatidylglycerol transport via ABC system (n-C18:0, periplasm)
   ATP [cytosol] + H2O [cytosol] + Phosphatidylglycerol (dioctadecanoyl, n-C18:0) [cytosol] → ADP [cytosol] + H+ [cytosol] + Phosphate [cytosol] + Phosphatidylglycerol (dioctadecanoyl, n-C18:0) [periplasm]
   Genes: KDJ94_RS05630 [WP_011968384_1]

88. Phosphatidylglycerol transport via ABC system (n-C18:1, periplasm)
   ATP [cytosol] + H2O [cytosol] + Phosphatidylglycerol (dioctadec-11-enoyl, n-C18:1) [cytosol] → ADP [cytosol] + H+ [cytosol] + Phosphate [cytosol] + Phosphatidylglycerol (dioctadec-11-enoyl, n-C18:1) [periplasm]
   Genes: KDJ94_RS05630 [WP_011968384_1]

89. Phosphatidylglycerophosphate transport via ABC system (n-C12:0, periplasm)
   ATP [cytosol] + H2O [cytosol] + Phosphatidylglycerophosphate (didodecanoyl, n-C12:0) [cytosol] → ADP [cytosol] + H+ [cytosol] + Phosphate [cytosol] + Phosphatidylglycerophosphate (didodecanoyl, n-C12:0) [periplasm]
   Genes: KDJ94_RS05630 [WP_011968384_1]

90. Phosphatidylglycerophosphate transport via ABC system (n-C14:0, periplasm)
   ATP [cytosol] + H2O [cytosol] + Phosphatidylglycerophosphate (ditetradecanoyl, n-C14:0) [cytosol] → ADP [cytosol] + H+ [cytosol] + Phosphate [cytosol] + Phosphatidylglycerophosphate (ditetradecanoyl, n-C14:0) [periplasm]
   Genes: KDJ94_RS05630 [WP_011968384_1]

91. Phosphatidylglycerophosphate transport via ABC system (n-C14:1, periplasm)
   ATP [cytosol] + H2O [cytosol] + Phosphatidylglycerophosphate (ditetradec-7-enoyl, n-C14:1) [cytosol] → ADP [cytosol] + H+ [cytosol] + Phosphate [cytosol] + Phosphatidylglycerophosphate (ditetradec-7-enoyl, n-C14:1) [periplasm]
   Genes: KDJ94_RS05630 [WP_011968384_1]

92. Phosphatidylglycerophosphate transport via ABC system (n-C16:0, periplasm)
   ATP [cytosol] + H2O [cytosol] + Phosphatidylglycerophosphate (dihexadecanoyl, n-C16:0) [cytosol] → ADP [cytosol] + H+ [cytosol] + Phosphate [cytosol] + Phosphatidylglycerophosphate (dihexadecanoyl, n-C16:0) [periplasm]
   Genes: KDJ94_RS05630 [WP_011968384_1]

93. Phosphatidylglycerophosphate transport via ABC system (n-C16:1, periplasm)
   ATP [cytosol] + H2O [cytosol] + Phosphatidylglycerophosphate (dihexadec-9-enoyl, n-C16:1) [cytosol] → ADP [cytosol] + H+ [cytosol] + Phosphate [cytosol] + Phosphatidylglycerophosphate (dihexadec-9-enoyl, n-C16:1) [periplasm]
   Genes: KDJ94_RS05630 [WP_011968384_1]

94. Phosphatidylglycerophosphate transport via ABC system (n-C18:0, periplasm)
   ATP [cytosol] + H2O [cytosol] + Phosphatidylglycerophosphate (dioctadecanoyl, n-C18:0) [cytosol] → ADP [cytosol] + H+ [cytosol] + Phosphate [cytosol] + Phosphatidylglycerophosphate (dioctadecanoyl, n-C18:0) [periplasm]
   Genes: KDJ94_RS05630 [WP_011968384_1]

95. Phosphatidylglycerophosphate transport via ABC system (n-C18:1, periplasm)
   ATP [cytosol] + H2O [cytosol] + Phosphatidylglycerophosphate (dioctadec-11-enoyl, n-C18:1) [cytosol] → ADP [cytosol] + H+ [cytosol] + Phosphate [cytosol] + Phosphatidylglycerophosphate (dioctadec-11-enoyl, n-C18:1) [periplasm]
   Genes: KDJ94_RS05630 [WP_011968384_1]

96. Inorganic diphosphatase (one proton translocation) (periplasm), EC 3.6.1.1
   H2O [cytosol] + Diphosphate [cytosol] → 2 Phosphate [cytosol] + H+ [periplasm]
   Genes: KDJ94_RS26495 [WP_012061199_1]

97. H+/Propionate symporter (periplasm)
   H+ [periplasm] + Propionate (n-C3:0) [periplasm] → H+ [cytosol] + Propionate (n-C3:0) [cytosol]

98. L-proline reversible transport via proton symport (periplasm)
   H+ [periplasm] + L-Proline [periplasm] ⇌ H+ [cytosol] + L-Proline [cytosol]
   Genes: KDJ94_RS23685 [WP_012060683_1]

99. Putrescine transport via ABC system (periplasm), EC 3.6.3.31
   ATP [cytosol] + H2O [cytosol] + Putrescine [periplasm] → ADP [cytosol] + H+ [cytosol] + Phosphate [cytosol] + Putrescine [cytosol]
   Genes: KDJ94_RS15020 [WP_012059047_1]

100. D-ribose transport via ABC system (periplasm), EC 3.6.3.17
   ATP [cytosol] + H2O [cytosol] + D-Ribose [periplasm] → ADP [cytosol] + H+ [cytosol] + Phosphate [cytosol] + D-Ribose [cytosol]
   Genes: KDJ94_RS16475 [WP_012059310_1] or (KDJ94_RS23350 [WP_012060616_1] and KDJ94_RS23355 [WP_012060617_1] and KDJ94_RS23360 [WP_012060618_1]) or (yjfF [WP_012060615_1] and KDJ94_RS23350 [WP_012060616_1] and KDJ94_RS23355 [WP_012060617_1] and KDJ94_RS23360 [WP_012060618_1])

101. Salicin transport via PEPPyr  periplasm
   Phosphoenolpyruvate [cytosol] + Salicin [periplasm] → Pyruvate [cytosol] + Salicin 6-phosphate [cytosol]
   Genes: (KDJ94_RS10405 [WP_012058190_1] and KDJ94_RS20000 [WP_012059977_1] and KDJ94_RS20005 [WP_012059978_1]) or (KDJ94_RS14320 [WP_012058916_1] and KDJ94_RS20000 [WP_012059977_1] and KDJ94_RS20005 [WP_012059978_1])

102. Sulfite transport via ABC system (periplasm)
   ATP [cytosol] + H2O [cytosol] + Sulfite [periplasm] → ADP [cytosol] + H+ [cytosol] + Phosphate [cytosol] + Sulfite [cytosol]
   Genes: KDJ94_RS21970 [WP_012060347_1] and cysT [WP_012060349_1] and KDJ94_RS21990 [WP_012060351_1] and WP_077836876.1

103. Spermidine transport out via proton antiport (periplasm)
   Spermidine [cytosol] + H+ [periplasm] → H+ [cytosol] + Spermidine [periplasm]
   Genes: KDJ94_RS01700 [WP_011967654_1] and sugE [WP_012059620_1]

104. Sucrose transport via PEP:Pyr  (periplasm)
   Phosphoenolpyruvate [cytosol] + Sucrose [periplasm] → Pyruvate [cytosol] + Sucrose 6-phosphate [cytosol]
   Genes: KDJ94_RS19790 [WP_012059937_1]

105. Taurine transport via ABC system (periplasm), EC 3.6.3.36
   ATP [cytosol] + H2O [cytosol] + Taurine [periplasm] → ADP [cytosol] + H+ [cytosol] + Phosphate [cytosol] + Taurine [cytosol]
   Genes: KDJ94_RS17555 [WP_012059509_1] and KDJ94_RS17560 [WP_012059510_1] and KDJ94_RS17565 [WP_012059511_1]

106. Uracil transport in via proton symport (periplasm)
   H+ [periplasm] + Uracil [periplasm] → H+ [cytosol] + Uracil [cytosol]
   Genes: WP_011969039.1

107. D-xylose transport via ABC system (periplasm)
   ATP [cytosol] + H2O [cytosol] + D-Xylose [periplasm] → ADP [cytosol] + H+ [cytosol] + Phosphate [cytosol] + D-Xylose [cytosol]
   Genes: xylF [WP_012058596_1] and KDJ94_RS12620 [WP_012058597_1] and KDJ94_RS12625 [WP_012058598_1]

108. L-arginine transport via ABC system (periplasm), EC 3.6.3.21
   ATP [cytosol] + H2O [cytosol] + L-Arginine [periplasm] → ADP [cytosol] + L-Arginine [cytosol] + H+ [cytosol] + Phosphate [cytosol]
   Genes: KDJ94_RS05675 [WP_011968393_1] and KDJ94_RS12685 [WP_012058608_1]

109. Arginine/agmatine antiport (periplasm)
   Agmatine [cytosol] + L-Arginine [periplasm] ⇌ L-Arginine [cytosol] + Agmatine [periplasm]
   Genes: KDJ94_RS16450 [WP_012059305_1]

110. L-arginine transport out via proton antiport (cytoplasm to periplasm)
   L-Arginine [cytosol] + H+ [periplasm] → H+ [cytosol] + L-Arginine [periplasm]
   Genes: KDJ94_RS11045 [WP_012058310_1]

111. Arsenate reversible transport via symport (periplasm)
   H+ [periplasm] + Arsenate [periplasm] ⇌ Arsenate [cytosol] + H+ [cytosol]

112. Arsenate transporter via sodium antiport (periplasm)
   Arsenate [cytosol] + Sodium [periplasm] → Sodium [cytosol] + Arsenate [periplasm]
   Genes: arsB [WP_012058338_1]

113. L-lysine transport via ABC system (periplasm), EC 3.6.3.21
   ATP [cytosol] + H2O [cytosol] + L-Lysine [periplasm] → ADP [cytosol] + H+ [cytosol] + L-Lysine [cytosol] + Phosphate [cytosol]
   Genes: KDJ94_RS05675 [WP_011968393_1] and KDJ94_RS12685 [WP_012058608_1]

114. L-lysine transport out via proton antiport (cytoplasm to periplasm)
   L-Lysine [cytosol] + H+ [periplasm] → H+ [cytosol] + L-Lysine [periplasm]
   Genes: KDJ94_RS11045 [WP_012058310_1]

Genes: KDJ94_RS24315, KDJ94_RS23855, KDJ94_RS20045, KDJ94_RS06520, nagE, KDJ94_RS10495, KDJ94_RS05675, KDJ94_RS12685, KDJ94_RS16450, KDJ94_RS11045, arsB, KDJ94_RS06975, KDJ94_RS26350, ptsP, KDJ94_RS14080, KDJ94_RS23735, KDJ94_RS23740, KDJ94_RS21970, cysT, KDJ94_RS21990, WP_077836876.1, WP_011967790.1, KDJ94_RS16755, KDJ94_RS18095, KDJ94_RS17725, KDJ94_RS11110, ychF, KDJ94_RS03935, KDJ94_RS20320, KDJ94_RS25725, KDJ94_RS23215, KDJ94_RS23220, mglC, yjfF, KDJ94_RS23350, KDJ94_RS23355, KDJ94_RS23360, KDJ94_RS23690, KDJ94_RS23445, KDJ94_RS23715, KDJ94_RS05680, KDJ94_RS22790, KDJ94_RS12675, KDJ94_RS12680, KDJ94_RS21350, KDJ94_RS07380, KDJ94_RS11240, KDJ94_RS02610, KDJ94_RS09735, KDJ94_RS05630, KDJ94_RS26495, KDJ94_RS23685, KDJ94_RS15020, KDJ94_RS16475, KDJ94_RS10405, KDJ94_RS20000, KDJ94_RS20005, KDJ94_RS14320, KDJ94_RS01700, sugE, KDJ94_RS19790, KDJ94_RS17555, KDJ94_RS17560, KDJ94_RS17565, WP_011969039.1, xylF, KDJ94_RS12620, KDJ94_RS12625

Subsystem: Transport, Inner Membrane